De Novo Triacylglycerol Biosynthesis TG(18:1(11Z)/24:0/20:3(5Z,8Z,11Z)) (SMP0154778, PW156447)

Organism: Bos taurus
Category: Metabolite Pathway / Metabolic
Propagated by homology from SMP0021765

Reactions among these elements
1. Dihydroxyacetone phosphate + NADH => Glycerol 3-phosphate + NAD; enzyme: Glycerol-3-phosphate dehydrogenase [NAD(+)], cytoplasmic (GPD1)
2. cis-Vaccenoyl-CoA + Glycerol 3-phosphate => Coenzyme A + LysoPA(18:1(11Z)/0:0); enzyme: Glycerol-3-phosphate acyltransferase (GNPAT), glycerol-3-phosphate acyltransferase
3. LysoPA(18:1(11Z)/0:0) + Tetracosanoyl-CoA   => Coenzyme A + PA(18:1(11Z)/24:0); enzyme: 1-Acyl-sn-glycerol-3-phosphate acyltransferase (AGPAT1)
4. PA(18:1(11Z)/24:0) + Water => DG(18:1(11Z)/24:0/0:0) + Phosphate; enzyme: Phosphatidate phosphatase
5. DG(18:1(11Z)/24:0/0:0) + Meadoyl-CoA => TG(18:1(11Z)/24:0/20:3(5Z,8Z,11Z)) + Coenzyme A; enzyme: Diacylglycerol O-acyltransferase

Proteins
Glycerol-3-phosphate dehydrogenase [NAD(+)], cytoplasmic (GPD1, Q5EA88); Glycerol-3-phosphate dehydrogenase [NAD(+)], cytoplasmic (GPD1, Q2HJE6); Glycerol-3-phosphate acyltransferase; 1-acyl-sn-glycerol-3-phosphate acyltransferase

Genes in the diagram
GPAM, AGPAT1, LPIN1, DGAT1

Metabolites
cis-Vaccenoyl-CoA; Coenzyme A; DG(18:1(11Z)/24:0/0:0); Dihydroxyacetone phosphate; Glycerol 3-phosphate; Hydrogen Ion; LysoPA(18:1(11Z)/0:0); Meadoyl-CoA; NAD; NADH; PA(18:1(11Z)/24:0); Phosphate; Tetracosanoyl-CoA  ; TG(18:1(11Z)/24:0/20:3(5Z,8Z,11Z)); Water

Description
A triglyceride (TG, triacylglycerol, TAG, or triacylglyceride) is an ester derived from glycerol and three fatty acids. Triglycerides are the main constituents of body fat in humans and other animals, as well as vegetable fat. They are also present in the blood to enable the bidirectional transference of adipose fat and blood glucose from the liver, and are a major component of human skin oils. (Wikipedia) De novo biosynthesis of triglycerides is also known as the phosphatidic acid pathway, and it is mainly associated with the liver and adipose tissue. All membrane-localized enzymes are coloured dark green in the image. First, dihydroxyacetone phosphate (or glycerone phosphate) from glycolysis is used by the cytosolic enzyme glycerol-3-phosphate dehydrogenase [NAD(+)] to synthesize sn-glycerol 3-phosphate. Second, the mitochondrial outer membrane enzyme glycerol-3-phosphate acyltransferase esterifies an acyl-group to the sn-1 position of sn-glycerol 3-phosphate to form 1-acyl-sn-glycerol 3-phosphate (lysophosphatidic acid or LPA). The next three steps are localized to the endoplasmic reticulum membrane. The enzyme 1-acyl-sn-glycerol-3-phosphate acyltransferase converts LPA into phosphatidic acid (1,2-diacyl-sn-glycerol 3-phosphate) by esterifying an acyl-group to the sn-2 position of the glycerol backbone. Next, magnesium-dependent phosphatidate phosphatase catalyzes the conversion of phosphatidic acid into diacylglycerol. Last, the enzyme diacylglycerol O-acyltransferase synthesizes triacylglycerol from diacylglycerol and a fatty acyl-CoA.

References
PMID 16305752, PMID 16276094, PMID 11860120, PMID 19393038, PMID 11827942, PMID 12077321